GCA_900537995.1 (dienerlab/2026_strain_course): pectin degradation II
Organism: an organism or community that the file does not name
4 reactions and 1 gene.

reaction | equation | compartment | EC | gene rule | PMID
D-glucuronate aldose-ketose-isomerase | Glucuronate <=> D-Fructuronate | cytosol | 5.3.1.12 | LR027880_1_1800 | -
D-glucuronate aldose-ketose-isomerase | beta-D-Glucuronic acid <=> D-Fructuronate | cytosol | 5.3.1.12 | LR027880_1_1800 | -
D-Galacturonate aldose-ketose-isomerase | D-Galacturonate <=> D-Tagaturonate | cytosol | 5.3.1.12 | LR027880_1_1800 | -
D-Galacturonate aldose-ketose-isomerase | galacturonate <=> D-Tagaturonate | cytosol | 5.3.1.12 | LR027880_1_1800 | -